vnat (stelmo/VibrioNatriegens): genome-scale metabolic model of an organism or community that the file does not name
File vnat.sbml in the GitHub repository stelmo/VibrioNatriegens.

The model has 1051 reactions, 803 metabolites and 844 genes. Metabolites by compartment: cytosol 623, periplasm 90, extracellular 90.
The model file names no subsystems; reactions are grouped by the subsystem or pathway that their identifiers have in BiGG, VMH, KEGG or MetaCyc, so a group may be only a fragment of its pathway.

Subsystems (reactions, genes):
- Reactions with no subsystem: 755, 649
- Transport: 205, 196
- Exchange and demand reactions: 90, 0
- Biomass and maintenance functions: 1, 0

Biomass reaction Biomass reaction: 75 H2O + 0.042 octadecanoate + 0.243083 L-glutamate + 0.179649 L-aspartate + 75.2676 ATP + 0.03405 tetradecanoate + 0.240914 L-lysine + 0.15953 L-arginine + 0.221695 L-serine + 0.026719 L-cysteine + 0.211806 CTP + 0.213274 GTP + 0.00566825 dTTP + 0.238314 UTP + 0.490311 glycine + 0.279738 L-leucine + 0.0631489 L-histidine + 0.334251 L-valine + 0.0789999 L-methionine + 0.0149821 L-tryptophan + 0.202808 L-threonine + 0.55753 L-alanine + 0.208345 L-isoleucine + 0.134832 L-asparagine + 0.0881918 L-phenylalanine + 0.0593345 L-tyrosine + 0.124356 L-glutamine + 0.139053 L-proline + 0.00561555 dATP + 0.00444603 dGTP + 0.00482443 dCTP + 0.216825 hexadecanoate + 0.209695 Glycogen => 75 H(+) + 75 phosphate + 75 ADP